Vitamin B6 metabolism in Bacteroides fragilis NCTC 9343
Subsystem of AGORA 1.03 Bacteroides fragilis NCTC 9343, a genome-scale metabolic model of Bacteroides fragilis NCTC 9343. It holds 13 reactions and 11 genes.

1. Erythrose 4-phosphate dehydrogenase (E4PD), EC 1.2.1.72
   D-Erythrose 4-phosphate + H2O + NAD+ ⇌ 4-Phospho-D-erythronate + 2 H+ + NADH  (cytosol)
   Genes: 6666666.58860.peg.895

2. Erythronate 4-phosphate (4per) dehydrogenase (PERD), EC 1.1.1.290
   4-Phospho-D-erythronate + NAD+ ⇌ H+ + NADH + 2-Oxo-3-hydroxy-4-phosphobutanoate  (cytosol)
   Genes: 6666666.58860.peg.181

3. O-Phospho-4-hydroxy-L-threonine:2-oxoglutarate aminotransferase (OHPBAT), EC 2.6.1.52
   L-glutamate(1-) + 2-Oxo-3-hydroxy-4-phosphobutanoate ⇌ 2-Oxoglutarate + O-Phospho-4-hydroxy-L-threonine  (cytosol)
   Genes: 6666666.58860.peg.2098

4. 4-Hydroxy-L-threonine synthase (4HTHRS), EC 4.2.3, 4.2.3.1
   H2O + O-Phospho-4-hydroxy-L-threonine → 4-Hydroxy-L-threonine + phosphate  (cytosol)
   Genes: 6666666.58860.peg.563

5. Pyridoxine 5-phosphate synthase (PDX5PS)
   1-deoxy-D-xylulose 5-phosphate + NAD+ + O-Phospho-4-hydroxy-L-threonine → CO2 + 2 H2O + H+ + NADH + Pyridoxine 5-phosphate + phosphate  (cytosol)
   Genes: 6666666.58860.peg.3823

6. Pyridoxine 5-Phosphate Oxidase (PDX5PO)
   O2 + Pyridoxine 5-phosphate → Hydrogen peroxide + Pyridoxal 5-phosphate  (cytosol)
   Genes: 6666666.58860.peg.1379

7. pyridoxine 5-phosphate oxidase (anaerboic (PDX5PO2)
   NAD+ + Pyridoxine 5-phosphate → H+ + NADH + Pyridoxal 5-phosphate  (cytosol)
   Genes: 6666666.58860.peg.1355

8. NAD-dependent threonine 4-phosphate dehydrogenase (PHTHRDH)
   NAD+ + O-Phospho-4-hydroxy-L-threonine ⇌ 2-Amino-3-oxo-4-phosphonooxybutyrate + H+ + NADH  (cytosol)
   Genes: 6666666.58860.peg.1008

9. pyridoxine 5-phosphate synthase (PDX5PSYN)
   3-Amino-2-oxopropyl phosphate + 1-deoxy-D-xylulose 5-phosphate → 2 H2O + H+ + Pyridoxine 5-phosphate + phosphate  (cytosol)
   Genes: 6666666.58860.peg.3922

10. Pyridoxamine Kinase (PYDAMK), EC 2.7.1.35
   ATP + Pyridoxamine → ADP + H+ + Pyridoxamine 5-phosphate  (cytosol)
   Genes: 6666666.58860.peg.3552 or 6666666.58860.peg.4040

11. Pyridoxamine 5-Phosphate Oxidase (PYAM5POr)
   H2O + O2 + Pyridoxamine 5-phosphate → Hydrogen peroxide + Ammonium + Pyridoxal 5-phosphate  (cytosol)
   Genes: 6666666.58860.peg.1379

12. Pyridoxal Kinase (PYDXK), EC 2.7.1.35
   ATP + Pyridoxal → ADP + H+ + Pyridoxal 5-phosphate  (cytosol)
   Genes: 6666666.58860.peg.3552 or 6666666.58860.peg.4040

13. Pyridoxine Kinase (PYDXNK), EC 2.7.1.35
   ATP + Pyridoxine → ADP + H+ + Pyridoxine 5-phosphate  (cytosol)
   Genes: 6666666.58860.peg.3552 or 6666666.58860.peg.4040

Genes: 6666666.58860.peg.563, 6666666.58860.peg.895, 6666666.58860.peg.2098, 6666666.58860.peg.1379, 6666666.58860.peg.1355, 6666666.58860.peg.3823, 6666666.58860.peg.3922, 6666666.58860.peg.181, 6666666.58860.peg.1008, 6666666.58860.peg.3552, 6666666.58860.peg.4040